Biotin metabolism in Comamonas testosteroni KF 1
Subsystem of AGORA2 Comamonas testosteroni KF 1, a genome-scale metabolic model of Comamonas testosteroni KF 1, version 2.01. It holds 5 reactions and 6 genes.

- L-alanine + H+ + Pimeloyl-CoA ⇌ 8-Amino-7-oxononanoate + CO2 + CoA in the cytosol. 8-amino-7-oxononanoate synthase (EC 2.3.1.47), encoded by CTESDRAFT_RS24635.
- 8-Amino-7-oxononanoate + S-Adenosyl-L-methionine ⇌ S-Adenosyl-4-methylthio-2-oxobutanoate + 7,8-Diaminononanoate in the cytosol. adenosylmethionine-8-amino-7-oxononanoate transaminase (EC 2.6.1.62), encoded by CTESDRAFT_RS24645.
- ATP + CO2 + 7,8-Diaminononanoate → ADP + Dethiobiotin + 3 H+ + phosphate in the cytosol. dethiobiotin synthase (EC 6.3.3.3), encoded by CTESDRAFT_RS24640.
- S-Adenosyl-L-methionine + Dethiobiotin + Sulfur → Biotin + 5-Deoxyadenosine + H+ + L-methionine in the cytosol. Biotin synthase (EC 2.8.1.6), encoded by CTESDRAFT_RS24650.
- Holocarboxylase (biotin covalent bound to Lys residue of apoC) + ATP + Bicarbonate → ADP + Carboxybiotin-carboxyl-carrier protein + H+ + phosphate in the cytosol. biotin-carboxyl-carrier-protein:carbon-dioxide ligase (ADP-forming), encoded by CTESDRAFT_RS02480 and unknown genes and CTESDRAFT_RS02485.

Genes: CTESDRAFT_RS24645, CTESDRAFT_RS24635, CTESDRAFT_RS02480, CTESDRAFT_RS02485, CTESDRAFT_RS24650, CTESDRAFT_RS24640